# Cardiolipin Biosynthesis CL(16:0/22:5(4Z,7Z,10Z,13Z,16Z)/18:1(11Z)/18:1(9Z)) (SMP0068808, PW069821)

Organism: Mus musculus
Category: Metabolic

## Description
Cardiolipin (CL) is an important component of the inner mitochondrial membrane where it constitutes about 20% of the total lipid composition. It is essential for the optimal function of numerous enzymes that are involved in mitochondrial energy metabolism (Wikipedia). Cardiolipin biosynthesis occurs mainly in the mitochondria, but there also exists an alternative synthesis route for CDP-diacylglycerol that takes place in the endoplasmic reticulum. This second route may supplement this pathway. All membrane-localized enzymes are coloured dark green in the image. First, dihydroxyacetone phosphate (or glycerone phosphate) from glycolysis is used by the cytosolic enzyme glycerol-3-phosphate dehydrogenase [NAD(+)] to synthesize sn-glycerol 3-phosphate. Second, the mitochondrial outer membrane enzyme glycerol-3-phosphate acyltransferase esterifies an acyl-group to the sn-1 position of sn-glycerol 3-phosphate to form 1-acyl-sn-glycerol 3-phosphate (lysophosphatidic acid or LPA). Third, the enzyme 1-acyl-sn-glycerol-3-phosphate acyltransferase converts LPA into phosphatidic acid (PA or 1,2-diacyl-sn-glycerol 3-phosphate) by esterifying an acyl-group to the sn-2 position of the glycerol backbone. PA is then transferred to the inner mitochondrial membrane to continue cardiolipin synthesis. Fourth, magnesium-dependent phosphatidate cytidylyltransferase catalyzes the conversion of PA into CDP-diacylglycerol. Fifth, CDP-diacylglycerol--glycerol-3-phosphate 3-phosphatidyltransferase synthesizes phosphatidylglycerophosphate (PGP). Sixth, phosphatidylglycerophosphatase and protein-tyrosine phosphatase dephosphorylates PGP to form phosphatidylglycerol (PG). Last, cardiolipin synthase catalyzes the synthesis of cardiolipin by transferring a phosphatidyl group from a second CDP-diacylglycerol to PG. It requires a divalent metal cation cofactor.

## Proteins
Glycerol-3-phosphate acyltransferase 1, mitochondrial (Gpam, Q61586); Phosphatidylglycerophosphatase and protein-tyrosine phosphatase 1 (Ptpmt1, Q66GT5); CDP-diacylglycerol--glycerol-3-phosphate 3-phosphatidyltransferase, mitochondrial (Pgs1, Q8BHF7); Phosphatidate cytidylyltransferase 2 (Cds2, Q99L43); 1-acyl-sn-glycerol-3-phosphate acyltransferase epsilon (Agpat5, Q9D1E8); Cardiolipin synthase (CMP-forming) (Crls1, Q80ZM8); Glycerol-3-phosphate dehydrogenase [NAD(+)], cytoplasmic (Gpd1, P13707)

## Metabolites
CDP-DG(16:0/22:5(4Z,7Z,10Z,13Z,16Z)); CDP-DG(18:1(11Z)/18:1(9Z)); CL(16:0/22:5(4Z,7Z,10Z,13Z,16Z)/18:1(11Z)/18:1(9Z)); Coenzyme A; Cytidine monophosphate; Cytidine triphosphate; Dihydroxyacetone phosphate; Glycerol 3-phosphate; Hydrogen Ion; LPA(16:0/0:0); NAD; NADH; Osbondoyl-CoA; PA(16:0/22:5(4Z,7Z,10Z,13Z,16Z)); PG(16:0/22:5(4Z,7Z,10Z,13Z,16Z)); PGP(16:0/22:5(4Z,7Z,10Z,13Z,16Z)); Palmityl-CoA; Phosphate; Pyrophosphate; Water

## Steps
1. NADH + Dihydroxyacetone phosphate + Hydrogen Ion => NAD + Glycerol 3-phosphate; catalysed by Glycerol-3-phosphate dehydrogenase [NAD(+)], cytoplasmic (Gpd1)
2. Palmityl-CoA + Glycerol 3-phosphate => Coenzyme A + LPA(16:0/0:0); catalysed by Glycerol-3-phosphate acyltransferase 1, mitochondrial (Gpam)
3. Osbondoyl-CoA + LPA(16:0/0:0) => Coenzyme A + PA(16:0/22:5(4Z,7Z,10Z,13Z,16Z)); catalysed by 1-acyl-sn-glycerol-3-phosphate acyltransferase epsilon (Agpat5)
4. Transport: PA(16:0/22:5(4Z,7Z,10Z,13Z,16Z)) [Mitochondrial Outer Membrane] => PA(16:0/22:5(4Z,7Z,10Z,13Z,16Z)) [Mitochondrial Inner Membrane]
5. PA(16:0/22:5(4Z,7Z,10Z,13Z,16Z)) + Cytidine triphosphate => CDP-DG(16:0/22:5(4Z,7Z,10Z,13Z,16Z)) + Pyrophosphate; catalysed by Phosphatidate cytidylyltransferase 2 (Cds2); EC 2.7.7.41
6. CDP-DG(16:0/22:5(4Z,7Z,10Z,13Z,16Z)) + Glycerol 3-phosphate => Cytidine monophosphate + PGP(16:0/22:5(4Z,7Z,10Z,13Z,16Z)); catalysed by CDP-diacylglycerol--glycerol-3-phosphate 3-phosphatidyltransferase, mitochondrial (Pgs1); EC 2.7.8.5
7. Water + PGP(16:0/22:5(4Z,7Z,10Z,13Z,16Z)) => PG(16:0/22:5(4Z,7Z,10Z,13Z,16Z)) + Phosphate; catalysed by Phosphatidylglycerophosphatase and protein-tyrosine phosphatase 1 (Ptpmt1)
8. CDP-DG(18:1(11Z)/18:1(9Z)) + PG(16:0/22:5(4Z,7Z,10Z,13Z,16Z)) => Cytidine monophosphate + CL(16:0/22:5(4Z,7Z,10Z,13Z,16Z)/18:1(11Z)/18:1(9Z)); catalysed by Cardiolipin synthase (CMP-forming) (Crls1)

## Linked pathways
Glycolysis via Dihydroxyacetone phosphate